L-leucine degradation IV (Stickland reaction) in an organism or community that the file does not name
Subsystem of C_comes_ATCC27758 (cumbof/muODE), a genome-scale metabolic model of an organism or community that the file does not name. It holds 3 reactions and 1 gene.

- 2-Oxoglutarate + L-Leucine ⇌ L-Glutamate + 4MOP in the cytosol. L-Leucine:2-oxoglutarate aminotransferase (EC 2.6.1.42), encoded by NZ_DS499545_1_27.
- 2-Oxoglutarate + L-Valine ⇌ L-Glutamate + 3-Methyl-2-oxobutanoate in the cytosol. L-Valine:2-oxoglutarate aminotransferase (EC 2.6.1.42), encoded by NZ_DS499545_1_27.
- 2-Oxoglutarate + L-Isoleucine ⇌ L-Glutamate + 3MOP in the cytosol. L-Isoleucine:2-oxoglutarate aminotransferase (EC 2.6.1.42), encoded by NZ_DS499545_1_27.